# Carbon metabolism - Urbifossiella limnaea
KEGG pathway uli01200
Organism: Urbifossiella limnaea (Prokaryotes > Bacteria > Planctomycetota > Urbifossiella)
Derived from the reference map by orthology, which does not show that the pathway is active here.
Only part of this genome's gene assignments is listed here.
Class: Pathway map

Carbon metabolism is the most basic aspect of life. This map presents an overall view of central carbon metabolism, where the number of carbons is shown for each compound denoted by a circle, excluding a cofactor (CoA, CoM, THF, or THMPT) that is replaced by an asterisk. The map contains carbon utilization pathways of glycolysis (map00010), pentose phosphate pathway (map00030), and citrate cycle (map00020), and six known carbon fixation pathways (map00710 and map00720) as well as some pathways of methane metabolism (map00680). The six carbon fixation pathways are: (1) reductive pentose phosphate cycle (Calvin cycle) in plants and cyanobacteria that perform oxygenic photosynthesis, (2) reductive citrate cycle in photosynthetic green sulfur bacteria and some chemolithoautotrophs, (3) 3-hydroxypropionate bi-cycle in photosynthetic green nonsulfur bacteria, two variants of 4-hydroxybutyrate pathways in Crenarchaeota called (4) hydroxypropionate-hydroxybutyrate cycle and (5) dicarboxylate-hydroxybutyrate cycle, and (6) reductive acetyl-CoA pathway in methanogenic bacteria.

Pentose phosphate pathway (Pentose phosphate cycle) (module M00004, complete in this genome)
1) beta-D-Glucose 6-phosphate => D-Glucono-1,5-lactone 6-phosphate. beta-D-Glucose 6-phosphate + NADP+ <=> D-Glucono-1,5-lactone 6-phosphate + NADPH + H+ (R02736, EC 1.1.1.363, 1.1.1.49). Catalysed by glucose-6-phosphate 1-dehydrogenase: zwf (ETAA1_11890). Alternatively: beta-D-Glucose 6-phosphate + NAD+ <=> D-Glucono-1,5-lactone 6-phosphate + NADH + H+ (R10907, EC 1.1.1.363). Catalysed by glucose-6-phosphate 1-dehydrogenase: zwf.
2) D-Glucono-1,5-lactone 6-phosphate => 6-Phospho-D-gluconate. D-Glucono-1,5-lactone 6-phosphate + H2O <=> 6-Phospho-D-gluconate (R02035, EC 3.1.1.31). Catalysed by 6-phosphogluconolactonase: pgl_1 (ETAA1_45570), pgl_2 (ETAA1_49030), pgl_3 (ETAA1_56720).
3) 6-Phospho-D-gluconate => D-Ribulose 5-phosphate. 6-Phospho-D-gluconate + NADP+ <=> D-Ribulose 5-phosphate + CO2 + NADPH + H+ (R01528, EC 1.1.1.44). Catalysed by 6-phosphogluconate dehydrogenase: gndA (ETAA1_20830). Alternatively: 6-Phospho-D-gluconate + NAD+ <=> D-Ribulose 5-phosphate + CO2 + NADH + H+ (R10221, EC 1.1.1.343). Catalysed by 6-phosphogluconate dehydrogenase: gndA.
4) D-Ribulose 5-phosphate <=> D-Xylulose 5-phosphate (R01529, EC 5.1.3.1). Catalysed by ribulose-phosphate 3-epimerase: rpe (ETAA1_34540).
5) From the product of step 3: D-Ribulose 5-phosphate <=> D-Ribose 5-phosphate. D-Ribose 5-phosphate <=> D-Ribulose 5-phosphate (R01056, EC 5.3.1.6). Catalysed by ribose 5-phosphate isomerase A: rpiA (ETAA1_13020); ribose 5-phosphate isomerase B: rpiB (ETAA1_61190).
6) D-Ribose 5-phosphate + D-Xylulose 5-phosphate <=> Sedoheptulose 7-phosphate + D-Glyceraldehyde 3-phosphate. Sedoheptulose 7-phosphate + D-Glyceraldehyde 3-phosphate <=> D-Ribose 5-phosphate + D-Xylulose 5-phosphate (R01641, EC 2.2.1.1). Catalysed by transketolase: dxs_1 (ETAA1_18320), tktB (ETAA1_18330), tkt (ETAA1_23300), dxs_2 (ETAA1_28510), fas2 (ETAA1_28520).
7) Sedoheptulose 7-phosphate + D-Glyceraldehyde 3-phosphate <=> D-Erythrose 4-phosphate + D-Fructose 6-phosphate (R08575, EC 2.2.1.2). Catalysed by transaldolase: tal (ETAA1_03870).
8) D-Erythrose 4-phosphate + D-Xylulose 5-phosphate <=> D-Fructose 6-phosphate + D-Glyceraldehyde 3-phosphate. D-Fructose 6-phosphate + D-Glyceraldehyde 3-phosphate <=> D-Erythrose 4-phosphate + D-Xylulose 5-phosphate (R01067, EC 2.2.1.1). Catalysed by transketolase: dxs_1, tktB, tkt, dxs_2, fas2.
9) D-Fructose 6-phosphate <=> alpha-D-Glucose 6-phosphate. alpha-D-Glucose 6-phosphate <=> D-Fructose 6-phosphate (R13199, EC 5.3.1.9). Catalysed by glucose-6-phosphate isomerase: pgi_1 (ETAA1_59420), pgi_2 (ETAA1_62870).
10) alpha-D-Glucose 6-phosphate <=> beta-D-Glucose 6-phosphate (R02739, EC 5.3.1.9). Catalysed by glucose-6-phosphate isomerase: pgi_1, pgi_2.

Citrate cycle (TCA cycle, Krebs cycle) (module M00009, complete in this genome)
1) Acetyl-CoA + Oxaloacetate <=> Citrate. Citrate + CoA <=> Acetyl-CoA + H2O + Oxaloacetate (R00351, EC 2.3.3.1, 2.3.3.5). Catalysed by citrate synthase: gltA (ETAA1_22990).
2) Citrate => Isocitrate. Citrate <=> cis-Aconitate + H2O (R01325, EC 4.2.1.3). Catalysed by aconitate hydratase: acnA (ETAA1_12290). Then: Isocitrate <=> cis-Aconitate + H2O (R01900, EC 4.2.1.3). Catalysed by aconitate hydratase: acnA. Alternatively: Citrate <=> Isocitrate (R01324, EC 4.2.1.3). Catalysed by aconitate hydratase: acnA.
3) Isocitrate => 2-Oxoglutarate. Isocitrate + NADP+ <=> Oxalosuccinate + NADPH + H+ (R01899, EC 1.1.1.42). Catalysed by isocitrate dehydrogenase: icdI (ETAA1_02750). Then: Oxalosuccinate <=> 2-Oxoglutarate + CO2 (R00268, EC 1.1.1.42). Catalysed by isocitrate dehydrogenase: icdI. Alternatively: Isocitrate + NADP+ <=> 2-Oxoglutarate + CO2 + NADPH + H+ (R00267, EC 1.1.1.42). Catalysed by isocitrate dehydrogenase: icdI. Alternatively: Isocitrate + NAD+ <=> 2-Oxoglutarate + CO2 + NADH + H+ (R00709, EC 1.1.1.41). Catalysed by isocitrate dehydrogenase (NAD+): icd (ETAA1_22470), hicd (ETAA1_25680).
4) 2-Oxoglutarate + Enzyme N6-(lipoyl)lysine => [Dihydrolipoyllysine-residue succinyltransferase] S-succinyldihydrolipoyllysine. 2-Oxoglutarate + Thiamin diphosphate <=> 3-Carboxy-1-hydroxypropyl-ThPP + CO2 (R00621, EC 1.2.4.2). Catalysed by 2-oxoglutarate dehydrogenase E1 component: sucA (ETAA1_49800). Then: 3-Carboxy-1-hydroxypropyl-ThPP + Enzyme N6-(lipoyl)lysine <=> [Dihydrolipoyllysine-residue succinyltransferase] S-succinyldihydrolipoyllysine + Thiamin diphosphate (R03316, EC 1.2.4.2). Catalysed by 2-oxoglutarate dehydrogenase E1 component: sucA. Alternatively: 2-Oxoglutarate + Enzyme N6-(lipoyl)lysine <=> [Dihydrolipoyllysine-residue succinyltransferase] S-succinyldihydrolipoyllysine + CO2 (R01700, EC 1.2.4.2). Catalysed by 2-oxoglutarate dehydrogenase E1 component: sucA.
5) [Dihydrolipoyllysine-residue succinyltransferase] S-succinyldihydrolipoyllysine => Succinyl-CoA + Enzyme N6-(dihydrolipoyl)lysine. Succinyl-CoA + Enzyme N6-(dihydrolipoyl)lysine <=> CoA + [Dihydrolipoyllysine-residue succinyltransferase] S-succinyldihydrolipoyllysine (R02570, EC 2.3.1.61). Catalysed by 2-oxoglutarate dehydrogenase E2 component (dihydrolipoamide succinyltransferase): sucB (ETAA1_49810).
6) Enzyme N6-(dihydrolipoyl)lysine => Enzyme N6-(lipoyl)lysine. Enzyme N6-(dihydrolipoyl)lysine + NAD+ <=> Enzyme N6-(lipoyl)lysine + NADH + H+ (R07618, EC 1.8.1.4). Catalysed by dihydrolipoyl dehydrogenase: lpdA (ETAA1_10220), lpd (ETAA1_49820).
Alternative to steps 4-5: 2-Oxoglutarate <=> Succinyl-CoA. 2 Reduced ferredoxin + Succinyl-CoA + CO2 + 2 H+ <=> 2 Oxidized ferredoxin + 2-Oxoglutarate + CoA (R01197, EC 1.2.7.11, 1.2.7.3). Catalysed by 2-oxoglutarate/2-oxoacid ferredoxin oxidoreductase subunit alpha: korA (ETAA1_49020); 2-oxoglutarate/2-oxoacid ferredoxin oxidoreductase subunit beta: korB (ETAA1_49010).
7) Succinyl-CoA <=> Succinate. ATP + Succinate + CoA <=> ADP + Orthophosphate + Succinyl-CoA (R00405, EC 6.2.1.5). Catalysed by succinyl-CoA synthetase alpha subunit: sucD (ETAA1_50200); succinyl-CoA synthetase beta subunit: sucC (ETAA1_01980).
8) Succinate <=> Fumarate. Quinone + Succinate <=> Hydroquinone + Fumarate (R02164, EC 1.3.5.1). Catalysed by succinate dehydrogenase flavoprotein subunit: frdA (ETAA1_43380); succinate dehydrogenase iron-sulfur subunit: frdB (ETAA1_43370); succinate dehydrogenase cytochrome b subunit: ETAA1_43390.
9) Fumarate <=> (S)-Malate. (S)-Malate <=> Fumarate + H2O (R01082, EC 4.2.1.2). Catalysed by fumarate hydratase, class II: fumC (ETAA1_52130).
10) (S)-Malate <=> Oxaloacetate. (S)-Malate + NAD+ <=> Oxaloacetate + NADH + H+ (R00342, EC 1.1.1.37). Catalysed by malate dehydrogenase: mdh_2 (ETAA1_31500).

Glycolysis, core module involving three-carbon compounds (module M00002, complete in this genome)
1) Glycerone phosphate <=> D-Glyceraldehyde 3-phosphate. D-Glyceraldehyde 3-phosphate <=> Glycerone phosphate (R01015, EC 5.3.1.1). Catalysed by triosephosphate isomerase (TIM): ETAA1_43950.
2) D-Glyceraldehyde 3-phosphate <=> 3-Phospho-D-glyceroyl phosphate. D-Glyceraldehyde 3-phosphate + Orthophosphate + NAD+ <=> 3-Phospho-D-glyceroyl phosphate + NADH + H+ (R01061, EC 1.2.1.12). Catalysed by glyceraldehyde 3-phosphate dehydrogenase (phosphorylating): gapA (ETAA1_34060).
3) 3-Phospho-D-glyceroyl phosphate <=> 3-Phospho-D-glycerate. ATP + 3-Phospho-D-glycerate <=> ADP + 3-Phospho-D-glyceroyl phosphate (R01512, EC 2.7.2.3). Catalysed by phosphoglycerate kinase: pgk_tpi_1 (ETAA1_34070).
4) 3-Phospho-D-glycerate <=> 2-Phospho-D-glycerate. 2-Phospho-D-glycerate <=> 3-Phospho-D-glycerate (R01518, EC 5.4.2.11, 5.4.2.12). Catalysed by 2,3-bisphosphoglycerate-dependent phosphoglycerate mutase: gpgP (ETAA1_35700); 2,3-bisphosphoglycerate-independent phosphoglycerate mutase: ETAA1_51210, ETAA1_62860.
5) 2-Phospho-D-glycerate <=> Phosphoenolpyruvate. 2-Phospho-D-glycerate <=> Phosphoenolpyruvate + H2O (R00658, EC 4.2.1.11). Catalysed by enolase 1/2/3: eno (ETAA1_19180).
6) Phosphoenolpyruvate => Pyruvate. ATP + Pyruvate <=> ADP + Phosphoenolpyruvate (R00200, EC 2.7.1.40). Catalysed by pyruvate kinase: pyk (ETAA1_21380).

Methylcitrate cycle (module M00982, complete in this genome)
1) Oxaloacetate + Propanoyl-CoA <=> 2-Methylcitrate. 2-Methylcitrate + CoA <=> Propanoyl-CoA + Oxaloacetate + H2O (R00931, EC 2.3.3.5). Catalysed by 2-methylcitrate synthase: gltA.
2) 2-Methylcitrate => 2-Methyl-trans-aconitate. Reaction R11263.
3) 2-Methyl-trans-aconitate => (Z)-But-2-ene-1,2,3-tricarboxylate. Reaction R11264.
Alternative to steps 2-3: 2-Methylcitrate => (Z)-But-2-ene-1,2,3-tricarboxylate. 2-Methylcitrate <=> (Z)-But-2-ene-1,2,3-tricarboxylate + H2O (R04424, EC 4.2.1.79). Catalysed by 2-methylcitrate dehydratase: prpD (ETAA1_31030).
4) (Z)-But-2-ene-1,2,3-tricarboxylate <=> (2S,3R)-3-Hydroxybutane-1,2,3-tricarboxylate. (2S,3R)-3-Hydroxybutane-1,2,3-tricarboxylate <=> (Z)-But-2-ene-1,2,3-tricarboxylate + H2O (R04425, EC 4.2.1.99). Catalysed by aconitate hydratase A / 2-methylisocitrate dehydratase: acnA.
5) (2S,3R)-3-Hydroxybutane-1,2,3-tricarboxylate <=> Succinate. (2S,3R)-3-Hydroxybutane-1,2,3-tricarboxylate <=> Pyruvate + Succinate (R00409, EC 4.1.3.30). Catalysed by methylisocitrate lyase: prpB (ETAA1_16390).
6) Succinate <=> Fumarate. Reaction R02164 (frdA, frdB, ETAA1_43390), as in step 8 of module M00009.
7) Fumarate <=> (S)-Malate. Reaction R01082 (fumC), as in step 9 of module M00009.
8) (S)-Malate <=> Oxaloacetate. Reaction R00342 (mdh_2), as in step 10 of module M00009.

Glycine cleavage system (module M00621, complete in this genome)
1) Glycine + Lipoylprotein <=> [Protein]-S8-aminomethyldihydrolipoyllysine + CO2 (R03425, EC 1.4.4.2). Catalysed by glycine cleavage system P protein (glycine dehydrogenase) subunit 1: gcvPA (ETAA1_06280); glycine cleavage system P protein (glycine dehydrogenase) subunit 2: gcvPB (ETAA1_06260).
2) [Protein]-S8-aminomethyldihydrolipoyllysine + Tetrahydrofolate <=> Dihydrolipoylprotein + 5,10-Methylenetetrahydrofolate + Ammonia (R04125, EC 2.1.2.10). Catalysed by glycine cleavage system T protein (aminomethyltransferase): gcvT_1 (ETAA1_06300).
3) Dihydrolipoylprotein => Lipoylprotein. Dihydrolipoylprotein + NAD+ <=> Lipoylprotein + NADH + H+ (R03815, EC 1.8.1.4). Catalysed by dihydrolipoyl dehydrogenase: lpdA, lpd.
4) From the substrate of step 2: Glycine + Tetrahydrofolate => Ammonia + 5,10-Methylenetetrahydrofolate. Glycine + Tetrahydrofolate + NAD+ <=> 5,10-Methylenetetrahydrofolate + Ammonia + CO2 + NADH + H+ (R01221, EC 1.4.1.27). Catalysed by glycine cleavage system P protein (glycine dehydrogenase) subunit 1: gcvPA; glycine cleavage system P protein (glycine dehydrogenase) subunit 2: gcvPB; dihydrolipoyl dehydrogenase: lpdA, lpd; glycine cleavage system T protein (aminomethyltransferase): gcvT_1; glycine cleavage system H protein: gcvH_1 (ETAA1_06290), gcvH_2 (ETAA1_54660).

Pyruvate oxidation, pyruvate => acetyl-CoA (module M00307, complete in this genome)
1) Pyruvate + Thiamin diphosphate => 2-(alpha-Hydroxyethyl)thiamine diphosphate. Pyruvate + Thiamin diphosphate <=> 2-(alpha-Hydroxyethyl)thiamine diphosphate + CO2 (R00014, EC 1.2.4.1). Catalysed by pyruvate dehydrogenase E1 component: aceE (ETAA1_05890).
2) 2-(alpha-Hydroxyethyl)thiamine diphosphate + Enzyme N6-(lipoyl)lysine <=> [Dihydrolipoyllysine-residue acetyltransferase] S-acetyldihydrolipoyllysine + Thiamin diphosphate (R03270, EC 1.2.4.1). Catalysed by pyruvate dehydrogenase E1 component: aceE.
3) [Dihydrolipoyllysine-residue acetyltransferase] S-acetyldihydrolipoyllysine => Acetyl-CoA + Enzyme N6-(dihydrolipoyl)lysine. Acetyl-CoA + Enzyme N6-(dihydrolipoyl)lysine <=> CoA + [Dihydrolipoyllysine-residue acetyltransferase] S-acetyldihydrolipoyllysine (R02569, EC 2.3.1.12). Catalysed by pyruvate dehydrogenase E2 component (dihydrolipoyllysine-residue acetyltransferase): odhB (ETAA1_05110), aceF (ETAA1_05880).
Alternative to steps 1-3: Pyruvate => Acetyl-CoA. Pyruvate + CoA + NAD+ <=> Acetyl-CoA + CO2 + NADH + H+ (R00209, EC 1.2.1.104). Catalysed by pyruvate dehydrogenase E1 component: aceE; dihydrolipoyl dehydrogenase: lpdA, lpd; pyruvate dehydrogenase E2 component (dihydrolipoyllysine-residue acetyltransferase): odhB, aceF. Alternatively: 2 Reduced ferredoxin + Acetyl-CoA + CO2 + 2 H+ <=> 2 Oxidized ferredoxin + Pyruvate + CoA (R01196, EC 1.2.7.1, 1.2.7.11). Catalysed by pyruvate ferredoxin oxidoreductase beta subunit: porB (ETAA1_03370); 2-oxoglutarate/2-oxoacid ferredoxin oxidoreductase subunit alpha: korA; 2-oxoglutarate/2-oxoacid ferredoxin oxidoreductase subunit beta: korB; pyruvate-ferredoxin/flavodoxin oxidoreductase: nifJ_1 (ETAA1_03360), nifJ_2 (ETAA1_62390). Alternatively: Pyruvate + CoA + Oxidized flavodoxin <=> Acetyl-CoA + CO2 + Reduced flavodoxin (R10866, EC 1.2.8.1). Catalysed by pyruvate-ferredoxin/flavodoxin oxidoreductase: nifJ_1, nifJ_2.
4) Enzyme N6-(dihydrolipoyl)lysine => Enzyme N6-(lipoyl)lysine. Reaction R07618 (lpdA, lpd), as in step 6 of module M00009.

Cysteine biosynthesis, serine => cysteine (module M00021, complete in this genome)
1) L-Serine => O-Acetyl-L-serine. L-Serine + Acetyl-CoA <=> O-Acetyl-L-serine + CoA (R00586, EC 2.3.1.30). Catalysed by serine O-acetyltransferase: cysE_1 (ETAA1_52840), cysE_2 (ETAA1_61770), cysE_3 (ETAA1_62010).
2) O-Acetyl-L-serine + Hydrogen sulfide => L-Cysteine. O-Acetyl-L-serine + Hydrogen sulfide <=> L-Cysteine + Acetate (R00897, EC 2.5.1.47). Catalysed by cysteine synthase: cysK1 (ETAA1_19480).

Reductive citrate cycle (Arnon-Buchanan cycle) (module M00173, partly present)
1) Acetyl-CoA <=> Pyruvate. Reaction R01196 (porB, korA, korB, nifJ_1, nifJ_2), as in the alternative to steps 1-3 of module M00307. Alternatively: Reaction R10866 (nifJ_1, nifJ_2), as in the alternative to steps 1-3 of module M00307.
2) Pyruvate => Phosphoenolpyruvate. ATP + Pyruvate + Orthophosphate <=> AMP + Phosphoenolpyruvate + Diphosphate (R00206, EC 2.7.9.1). Catalysed by pyruvate, orthophosphate dikinase: ppdK (ETAA1_21970).
3) Phosphoenolpyruvate => Oxaloacetate. Orthophosphate + Oxaloacetate <=> H2O + Phosphoenolpyruvate + CO2 (R00345, EC 4.1.1.31). Catalysed by phosphoenolpyruvate carboxylase: ppc (ETAA1_34690).
Alternative to steps 2-3: Pyruvate => Oxaloacetate. ATP + Pyruvate + HCO3- <=> ADP + Orthophosphate + Oxaloacetate (R00344, EC 6.4.1.1). Catalysed by pyruvate carboxylase: cfiB (ETAA1_47300).
4) Oxaloacetate <=> (S)-Malate. Reaction R00342 (mdh_2), as in step 10 of module M00009.
5) (S)-Malate <=> Fumarate. Reaction R01082 (fumC), as in step 9 of module M00009.
6) Fumarate <=> Succinate. Reaction R02164 (frdA, frdB, ETAA1_43390), as in step 8 of module M00009.
7) Succinate <=> Succinyl-CoA. Reaction R00405 (sucD, sucC), as in step 7 of module M00009.
8) Succinyl-CoA <=> 2-Oxoglutarate. Reaction R01197 (korA, korB), as in the alternative to steps 4-5 of module M00009.
9) 2-Oxoglutarate <=> Isocitrate. Reaction R00267 (icdI), as in step 3 of module M00009.
10) Isocitrate => cis-Aconitate. Reaction R01900 (acnA), as in step 2 of module M00009.
11) cis-Aconitate => Citrate. Reaction R01325 (acnA), as in step 2 of module M00009.
12) Citrate => (3S)-Citryl-CoA. Reaction R01322.
13) (3S)-Citryl-CoA => Oxaloacetate + Acetyl-CoA. Reaction R00354.

Glycolysis (Embden-Meyerhof pathway), glucose => pyruvate (module M00001, partly present)
1) alpha-D-Glucose => alpha-D-Glucose 6-phosphate. ATP + alpha-D-Glucose <=> ADP + alpha-D-Glucose 6-phosphate (R01786, EC 2.7.1.2). Catalysed by glucokinase: glcK_1 (ETAA1_02650), gmuE (ETAA1_34320), glcK_2 (ETAA1_34350). Alternatively: Polyphosphate + alpha-D-Glucose <=> Polyphosphate + alpha-D-Glucose 6-phosphate (R02189, EC 2.7.1.63). Catalysed by polyphosphate glucokinase: ETAA1_20520.
2) alpha-D-Glucose 6-phosphate <=> D-Fructose 6-phosphate. Reaction R13199 (pgi_1, pgi_2), as in step 9 of module M00004.
3) D-Fructose 6-phosphate => D-Fructose 1,6-bisphosphate. ATP + D-Fructose 6-phosphate <=> ADP + D-Fructose 1,6-bisphosphate (R00756, EC 2.7.1.11). Catalysed by 6-phosphofructokinase 1: pfp_2 (ETAA1_43300); ATP-dependent phosphofructokinase / diphosphate-dependent phosphofructokinase: pfp_1 (ETAA1_33840).
4) D-Fructose 1,6-bisphosphate <=> Glycerone phosphate + D-Glyceraldehyde 3-phosphate. Reaction R01068.
5) Glycerone phosphate <=> D-Glyceraldehyde 3-phosphate. Reaction R01015 (ETAA1_43950), as in step 1 of module M00002.
6) D-Glyceraldehyde 3-phosphate <=> 3-Phospho-D-glyceroyl phosphate. Reaction R01061 (gapA), as in step 2 of module M00002.
7) 3-Phospho-D-glyceroyl phosphate <=> 3-Phospho-D-glycerate. Reaction R01512 (pgk_tpi_1), as in step 3 of module M00002.
8) 3-Phospho-D-glycerate <=> 2-Phospho-D-glycerate. Reaction R01518 (gpgP, ETAA1_51210, ETAA1_62860), as in step 4 of module M00002.
9) 2-Phospho-D-glycerate <=> Phosphoenolpyruvate. Reaction R00658 (eno), as in step 5 of module M00002.
10) Phosphoenolpyruvate => Pyruvate. Reaction R00200 (pyk), as in step 6 of module M00002.

Formaldehyde assimilation, serine pathway (module M00346, partly present)
1) Glycine => L-Serine. 5,10-Methylenetetrahydrofolate + Glycine + H2O <=> Tetrahydrofolate + L-Serine (R00945, EC 2.1.2.1). Catalysed by glycine hydroxymethyltransferase: glyA (ETAA1_24450).
2) L-Serine => Hydroxypyruvate. L-Serine + Glyoxylate <=> Hydroxypyruvate + Glycine (R00588, EC 2.6.1.45). Catalysed by alanine-glyoxylate transaminase / serine-glyoxylate transaminase / serine-pyruvate transaminase: pucG (ETAA1_35480).
3) Hydroxypyruvate => D-Glycerate. Reaction R01388.
4) D-Glycerate => 2-Phospho-D-glycerate. D-Glycerate + ATP <=> 2-Phospho-D-glycerate + ADP (R08572, EC 2.7.1.165). Catalysed by glycerate 2-kinase: ttuD (ETAA1_25920).
5) 2-Phospho-D-glycerate <=> Phosphoenolpyruvate. Reaction R00658 (eno), as in step 5 of module M00002.
6) Phosphoenolpyruvate => Oxaloacetate. Reaction R00345 (ppc), as in step 3 of module M00173.
7) Oxaloacetate <=> (S)-Malate. Reaction R00342 (mdh_2), as in step 10 of module M00009.
8) (S)-Malate => L-Malyl-CoA. Reaction R01256.
9) L-Malyl-CoA <=> Glyoxylate. Reaction R00473.
10) Glyoxylate => Glycine. Reaction R00588 (pucG), as in step 2 of module M00346.

Semi-phosphorylative Entner-Doudoroff pathway, gluconate => glycerate-3P (module M00308, partly present)
1) D-Gluconic acid => 2-Dehydro-3-deoxy-D-gluconate. Reaction R01538.
2) 2-Dehydro-3-deoxy-D-gluconate => 2-Dehydro-3-deoxy-6-phospho-D-gluconate. ATP + 2-Dehydro-3-deoxy-D-gluconate <=> ADP + 2-Dehydro-3-deoxy-6-phospho-D-gluconate (R01541, EC 2.7.1.45). Catalysed by 2-dehydro-3-deoxygluconokinase: kdgK_1 (ETAA1_15810), kdgK_2 (ETAA1_47950).
3) 2-Dehydro-3-deoxy-6-phospho-D-gluconate <=> D-Glyceraldehyde 3-phosphate + Pyruvate (R05605, EC 4.1.2.14). Catalysed by 2-dehydro-3-deoxyphosphogluconate aldolase / (4S)-4-hydroxy-2-oxoglutarate aldolase: kdgA (ETAA1_15800).
4) D-Glyceraldehyde 3-phosphate <=> 3-Phospho-D-glyceroyl phosphate. Reaction R01061 (gapA), as in step 2 of module M00002.
5) 3-Phospho-D-glyceroyl phosphate <=> 3-Phospho-D-glycerate. Reaction R01512 (pgk_tpi_1), as in step 3 of module M00002.

Further reactions
Acetyl-CoA => Malonyl-CoA. ATP + Acetyl-CoA + HCO3- <=> ADP + Orthophosphate + Malonyl-CoA (R00742, EC 6.4.1.2). Catalysed by acetyl-CoA carboxylase, biotin carboxylase subunit: accC (ETAA1_06560); acetyl-CoA carboxylase carboxyl transferase subunit alpha: accA (ETAA1_30950); acetyl-CoA carboxylase carboxyl transferase subunit beta: accD (ETAA1_34080); acetyl-CoA carboxylase biotin carboxyl carrier protein: accB (ETAA1_06570).
3-Hydroxypropionyl-CoA => Propenoyl-CoA. 3-Hydroxypropionyl-CoA <=> Propenoyl-CoA + H2O (R03045, EC 4.2.1.17). Catalysed by 3-hydroxyacyl-CoA dehydrogenase / enoyl-CoA hydratase / 3-hydroxybutyryl-CoA epimerase: fadJ_1 (ETAA1_11550).
Crotonoyl-CoA <=> (S)-3-Hydroxybutanoyl-CoA. (S)-3-Hydroxybutanoyl-CoA <=> Crotonoyl-CoA + H2O (R03026, EC 4.2.1.150, 4.2.1.17). Catalysed by short-chain-enoyl-CoA hydratase: fadJ_2 (ETAA1_13810); 3-hydroxyacyl-CoA dehydrogenase / enoyl-CoA hydratase / 3-hydroxybutyryl-CoA epimerase: fadJ_1.
(S)-3-Hydroxybutanoyl-CoA <=> Acetoacetyl-CoA. (S)-3-Hydroxybutanoyl-CoA + NAD+ <=> Acetoacetyl-CoA + NADH + H+ (R01975, EC 1.1.1.35). Catalysed by 3-hydroxyacyl-CoA dehydrogenase / enoyl-CoA hydratase / 3-hydroxybutyryl-CoA epimerase: fadJ_1.
Acetoacetyl-CoA <=> Acetyl-CoA. 2 Acetyl-CoA <=> CoA + Acetoacetyl-CoA (R00238, EC 2.3.1.9). Catalysed by acetyl-CoA C-acetyltransferase: thlA (ETAA1_44570).
(R)-3-Hydroxybutanoyl-CoA <=> Crotonoyl-CoA. (R)-3-Hydroxybutanoyl-CoA <=> Crotonoyl-CoA + H2O (R03027, EC 4.2.1.55). Catalysed by 3-hydroxybutyryl-CoA dehydratase: paaZ (ETAA1_06850).
Hydrogen peroxide => Oxygen. 2 Hydrogen peroxide <=> Oxygen + 2 H2O (R00009, EC 1.11.1.6). Catalysed by catalase: katE (ETAA1_60820).
Glyoxylate + L-Glutamate => 2-Oxoglutarate + Glycine. Glycine + 2-Oxoglutarate <=> Glyoxylate + L-Glutamate (R00372, EC 2.6.1.44). Catalysed by alanine-glyoxylate transaminase / serine-glyoxylate transaminase / serine-pyruvate transaminase: pucG.
Glyoxylate => Glycine. L-Alanine + Glyoxylate <=> Pyruvate + Glycine (R00369, EC 2.6.1.44). Catalysed by alanine-glyoxylate transaminase / serine-glyoxylate transaminase / serine-pyruvate transaminase: pucG.
CO2 <=> Formylmethanofuran. Formylmethanofuran + 2 Oxidized ferredoxin + H2O <=> Methanofuran + 2 Reduced ferredoxin + CO2 + 2 H+ (R03015, EC 1.2.7.12). Catalysed by formylmethanofuran dehydrogenase subunit A: fhcA_1 (ETAA1_28600), fhcA_2 (ETAA1_48450); formylmethanofuran dehydrogenase subunit B: fhcB (ETAA1_48640); formylmethanofuran dehydrogenase subunit C: fhcC_1 (ETAA1_19200), fhcC_2 (ETAA1_48460); formylmethanofuran dehydrogenase subunit D: ETAA1_48420.
Formylmethanofuran => 5-Formyl-5,6,7,8-tetrahydromethanopterin. Formylmethanofuran + 5,6,7,8-Tetrahydromethanopterin <=> Methanofuran + 5-Formyl-5,6,7,8-tetrahydromethanopterin (R03390, EC 2.3.1.101). Catalysed by formylmethanofuran--tetrahydromethanopterin N-formyltransferase: fhcD_1 (ETAA1_01420), fhcD_2 (ETAA1_48410).
5-Formyl-5,6,7,8-tetrahydromethanopterin <=> 5,10-Methenyltetrahydromethanopterin. 5,10-Methenyltetrahydromethanopterin + H2O <=> 5-Formyl-5,6,7,8-tetrahydromethanopterin + H+ (R03464, EC 3.5.4.27). Catalysed by methenyltetrahydromethanopterin cyclohydrolase: mch (ETAA1_18410).
Acetate <=> Acetyl phosphate. ATP + Acetate <=> ADP + Acetyl phosphate (R00315, EC 2.7.2.1). Catalysed by acetate kinase: ackA (ETAA1_39690).
Acetate => Acetyl-CoA. ATP + Acetate + CoA <=> AMP + Diphosphate + Acetyl-CoA (R00235, EC 6.2.1.1). Catalysed by acetyl-CoA synthetase: acsA (ETAA1_63230).
CO2 => Formate. Formate + NADP+ <=> CO2 + NADPH + H+ (R00134, EC 1.17.1.10). Catalysed by formate dehydrogenase (NADP+) alpha subunit: ETAA1_06170.
10-Formyltetrahydrofolate => 5,10-Methenyltetrahydrofolate. 5,10-Methenyltetrahydrofolate + H2O <=> 10-Formyltetrahydrofolate + H+ (R01655, EC 3.5.4.9). Catalysed by methylenetetrahydrofolate dehydrogenase (NADP+) / methenyltetrahydrofolate cyclohydrolase: folD (ETAA1_31300).
5,10-Methenyltetrahydrofolate => 5,10-Methylenetetrahydrofolate. 5,10-Methylenetetrahydrofolate + NADP+ <=> 5,10-Methenyltetrahydrofolate + NADPH (R01220, EC 1.5.1.5). Catalysed by methylenetetrahydrofolate dehydrogenase (NADP+) / methenyltetrahydrofolate cyclohydrolase: folD.
5,10-Methylenetetrahydrofolate => 5-Methyltetrahydrofolate. 5-Methyltetrahydrofolate + NAD+ <=> 5,10-Methylenetetrahydrofolate + NADH + H+ (R07168, EC 1.5.1.54). Catalysed by methylenetetrahydrofolate reductase (NADH): metF (ETAA1_50030).
Oxaloacetate => Phosphoenolpyruvate. ATP + Oxaloacetate <=> ADP + Phosphoenolpyruvate + CO2 (R00341, EC 4.1.1.49). Catalysed by phosphoenolpyruvate carboxykinase (ATP): pckA (ETAA1_58170).
3-Phospho-D-glycerate => 3-Phosphonooxypyruvate. 3-Phospho-D-glycerate + NAD+ <=> 3-Phosphonooxypyruvate + NADH + H+ (R01513, EC 1.1.1.95). Catalysed by D-3-phosphoglycerate dehydrogenase / 2-oxoglutarate reductase: serA_1 (ETAA1_11830), serA_2 (ETAA1_54170).
D-Ribose 5-phosphate <=> 5-Phospho-alpha-D-ribose 1-diphosphate. ATP + D-Ribose 5-phosphate <=> AMP + 5-Phospho-alpha-D-ribose 1-diphosphate (R01049, EC 2.7.6.1). Catalysed by ribose-phosphate pyrophosphokinase: prs (ETAA1_04120).
2-Oxoglutarate <=> L-Glutamate. L-Glutamate + NADP+ + H2O <=> 2-Oxoglutarate + Ammonia + NADPH + H+ (R00248, EC 1.4.1.3). Catalysed by glutamate dehydrogenase (NAD(P)+): gdhA (ETAA1_33850).
2-Oxoglutarate => Succinyl-CoA. 2-Oxoglutarate + CoA + NAD+ <=> Succinyl-CoA + CO2 + NADH + H+ (R08549, EC 1.2.1.105). Catalysed by 2-oxoglutarate dehydrogenase E1 component: sucA; dihydrolipoyl dehydrogenase: lpdA, lpd; 2-oxoglutarate dehydrogenase E2 component (dihydrolipoamide succinyltransferase): sucB.
alpha-D-Glucose 6-phosphate <=> beta-D-Fructose 6-phosphate (R02740, EC 5.3.1.9). Catalysed by glucose-6-phosphate isomerase: pgi_1, pgi_2.
L-Serine => Ammonia + Pyruvate. L-Serine <=> Pyruvate + Ammonia (R00220, EC 4.3.1.17). Catalysed by L-serine dehydratase: sdaA (ETAA1_06040).
Formylmethanofuran => Formate. Formylmethanofuran + H2O <=> Formate + Methanofuran (R08060, EC 1.2.7.12). Catalysed by formylmethanofuran dehydrogenase subunit A: fhcA_1, fhcA_2; formylmethanofuran dehydrogenase subunit B: fhcB; formylmethanofuran dehydrogenase subunit C: fhcC_1, fhcC_2; formylmethanofuran dehydrogenase subunit D: ETAA1_48420.
D-Gluconic acid => 6-Phospho-D-gluconate. ATP + D-Gluconic acid <=> ADP + 6-Phospho-D-gluconate (R01737, EC 2.7.1.12). Catalysed by gluconokinase: gntK (ETAA1_47980).
Formaldehyde => Formate. S-(Hydroxymethyl)glutathione + NAD+ <=> S-Formylglutathione + NADH + H+ (R06983, EC 1.1.1.284). Catalysed by S-(hydroxymethyl)glutathione dehydrogenase / alcohol dehydrogenase: xylB_1 (ETAA1_18250).
Formaldehyde => 5,10-Methylenetetrahydromethanopterin. 5,6,7,8-Tetrahydromethanopterin + Formaldehyde <=> 5,10-Methylenetetrahydromethanopterin + H2O (R08058, EC 4.2.1.147). Catalysed by 5,6,7,8-tetrahydromethanopterin hydro-lyase: fae_1 (ETAA1_04000), fae_2 (ETAA1_52360).
Links beta-D-Glucose and D-Glucono-1,5-lactone. beta-D-Glucose + NAD+ <=> D-Glucono-1,5-lactone + NADH + H+ (R01520, EC 1.1.1.47). Catalysed by glucose 1-dehydrogenase: polS (ETAA1_34450).
D-Glucono-1,5-lactone => D-Gluconic acid. D-Glucono-1,5-lactone + H2O <=> D-Gluconic acid (R01519, EC 3.1.1.17). Catalysed by gluconolactonase: gnl_2 (ETAA1_11230), gnl_3 (ETAA1_12160), gnl_4 (ETAA1_12580), gnl_5 (ETAA1_12640), gnl_6 (ETAA1_54770).
Links beta-D-Glucose and D-Glucono-1,5-lactone. beta-D-Glucose + NADP+ <=> D-Glucono-1,5-lactone + NADPH + H+ (R01521, EC 1.1.1.47). Catalysed by glucose 1-dehydrogenase: polS.

Modules complete in this genome
Cysteine biosynthesis, serine => cysteine (M00021)
Citrate cycle, first carbon oxidation, oxaloacetate => 2-oxoglutarate (M00010)
Citrate cycle, second carbon oxidation, 2-oxoglutarate => oxaloacetate (M00011)
Glycolysis, core module involving three-carbon compounds (M00002)
Pentose phosphate pathway (Pentose phosphate cycle) (M00004)
PRPP biosynthesis, ribose-5P => PRPP (M00005)
Pentose phosphate pathway, oxidative phase, glucose-6P => ribulose-5P (M00006)
Pentose phosphate pathway, non-oxidative phase, fructose-6P => ribose-5P (M00007)
Citrate cycle (TCA cycle, Krebs cycle) (M00009)
Glycine cleavage system (M00621)
CAM (Crassulacean acid metabolism), dark (M00168)
Pyruvate oxidation, pyruvate => acetyl-CoA (M00307)
Methylcitrate cycle (M00982)
